RBC3P_PC (akey7/RBC-GEM-akey7), a genome-scale metabolic model of an organism or community that the file does not name: subsystems with one or two reactions
The model file names no subsystems; reactions are grouped by the subsystem or pathway that their identifiers have in BiGG, VMH, KEGG or MetaCyc, so a group may be only a fragment of its pathway.

- Oxidized glutathione [cytosol] + H+ [cytosol] + Nicotinamide adenine dinucleotide phosphate - reduced [cytosol] + 4.2735 enzyme_GTHOy_fwd [protein compartment] → 2 Reduced glutathione [cytosol] + Nicotinamide adenine dinucleotide phosphate [cytosol] + 4.2735 enzyme_GTHOy_rev [protein compartment]. Glutathione oxidoreductase (NADPH) (EC 1.8.1.7), encoded by GSR.
- 2 Reduced glutathione [cytosol] + H2O2 [cytosol] + 4.2735 enzyme_GTHP_fwd [protein compartment] → Oxidized glutathione [cytosol] + 2 H2O [cytosol] + 4.2735 enzyme_GTHP_rev [protein compartment]. Glutathione peroxidase (EC 1.11.1.9, 1.11.1.15), encoded by GPX1 or GPX4.
Subsystem: Glutathione metabolism

- H2O [cytosol] + Diphosphate [cytosol] + 4.2735 enzyme_PPA_fwd [protein compartment] → H+ [cytosol] + 2 Orthophosphate [cytosol] + 4.2735 enzyme_PPA_rev [protein compartment]. Inorganic diphosphatase (EC 3.6.1.1), encoded by PPA1 or LHPP or PRUNE1 or PPA2.
- ATP + H2O → ADP + H+ + Orthophosphate in the cytosol. NTP phosphohydrolase (ATP), no gene assigned.
Subsystem: Nucleotide metabolism

- 2 Ferricytochrome b5 (Fe III) [cytosol] + Nicotinamide adenine dinucleotide - reduced [cytosol] + 4.2735 enzyme_FCYTOB5OXR_fwd [protein compartment] → 2 Ferrocytochrome b5 (Fe II) [cytosol] + H+ [cytosol] + Nicotinamide adenine dinucleotide [cytosol] + 4.2735 enzyme_FCYTOB5OXR_rev [protein compartment]. NADH-cytochrome b5 reductase (EC 1.6.2.2), encoded by (CYB5R3 and CYB5B) or (CYB5R3 and CYB5A).
Subsystem: Nicotinate and nicotinamide metabolism

- 2 H+ [cytosol] + 2 Superoxide [cytosol] + 4.2735 enzyme_SPODM_fwd [protein compartment] → H2O2 [cytosol] + O2 [cytosol] + 4.2735 enzyme_SPODM_rev [protein compartment]. Superoxide dismutase (EC 1.15.1.1), encoded by SOD1.
Subsystem: Reactive species formation and detoxification